AGORA 1.03 Lactobacillus vaginalis ATCC 49540: genome-scale metabolic model of Lactobacillus vaginalis ATCC 49540
AGORA reconstructs the metabolism of human gut microbes semi-automatically (Magnusdottir et al. 2017, PMID 27893703).

The model has 1120 reactions, 1012 metabolites and 542 genes. Metabolites by compartment: cytosol 888, extracellular space 124.

Subsystems (reactions, genes):
- Glycerophospholipid metabolism: 175, 19
- Exchange/demand reaction: 139, 114
- Transport, extracellular: 130, 62
- Fatty acid synthesis: 122, 8
- Nucleotide interconversion: 60, 28
- Cell wall biosynthesis: 58, 24
- Glycolysis/gluconeogenesis: 27, 40
- Pentose phosphate pathway: 21, 23
- Peptide metabolism: 18, 2
- Methionine and cysteine metabolism: 17, 16
- Arginine and proline metabolism: 15, 15
- Folate metabolism: 15, 10
- Pyruvate metabolism: 14, 23
- Glycine, serine, alanine, and threonine metabolism: 13, 18
- Ubiquinone and other terpenoid-quinone biosynthesis: 12, 7
- Terpenoid backbone biosynthesis: 12, 4
- NAD metabolism: 12, 9
- CoA synthesis: 11, 10
- Vitamin B12 metabolism: 11, 1
- Purine synthesis: 11, 13
- Pyrimidine synthesis: 11, 12
- Fructose and mannose metabolism: 11, 12
- Alanine and aspartate metabolism: 10, 11
- Pyrimidine catabolism: 10, 4
- Lysine metabolism: 9, 7
- Aminosugar metabolism: 9, 9
- Valine, leucine, and isoleucine metabolism: 9, 6
- Citric acid cycle: 9, 5
- Fatty acid oxidation: 8, 4
- Thiamine metabolism: 8, 8
- Reactions with no subsystem: 8, 12
- Propanoate metabolism: 7, 10
- Vitamin B6 metabolism: 7, 4
- Pentose and glucuronate interconversions: 6, 14
- Urea cycle: 6, 7
- Vitamin B2 metabolism: 6, 7
- Squalene and cholesterol synthesis: 6, 7
- Heme synthesis: 6, 1
- Galactose metabolism: 6, 7
- Purine catabolism: 5, 7
- Plant polysaccharide degradation: 5, 1
- Butanoate metabolism: 4, 4
- Nucleotide salvage pathway: 4, 4
- Cholesterol metabolism: 4, 3
- Starch and sucrose metabolism: 4, 1
- Bile acid metabolism: 4, 1
- Lipopolysaccharide biosynthesis: 4, 4
- Glutathione metabolism: 3, 4
- Histidine metabolism: 3, 3
- Glyoxylate and dicarboxylate metabolism: 3, 2
- Glutamate metabolism: 3, 3
- Inositol phosphate metabolism: 3, 1
- Benzoate degradation: 2, 2
- Tyrosine metabolism: 2, 12
- Biotin metabolism: 2, 4
- tRNA Charging: 2, 1
- Miscellaneous: 2, 0
- Phenylalanine metabolism: 2, 7
- Sulfur metabolism: 2, 4
- beta-Alanine metabolism: 1, 1
- Tryptophan metabolism: 1, 1
- Nitrogen metabolism: 1, 1
- Unassigned: 1, 1
- Oxidative phosphorylation: 1, 1
- Vitamin A metabolism: 1, 7
- Lipoate metabolism: 1, 4
- Carbon fixation in photosynthetic organisms: 1, 1
- ROS detoxification: 1, 2
- Others: 1, 1
- CoA catabolism: 1, 1
- Bile acid synthesis: 1, 7

Biomass reaction biomass120: 0.0079397 10-Formyltetrahydrofolate + 0.0079397 2-Demethylmenaquinone 8 + 0.0079397 5-Methyltetrahydrofolate + 0.0079397 acyl carrier protein + 0.0018061 Peptidoglycan polymer (n subunits) + 0.0079397 Adenosylcobalamin + 0.0018061 Anteisoheptadecanoyllipoteichoic acid (n=24), linked, unsubstituted + 0.0018061 Anteisoheptadecanoyllipoteichoic acid (n=24), linked, N-acetyl-D-glucosamine + 0.0018061 Anteisoheptadecanoyllipoteichoic acid (n=24), linked, D-alanine substituted + 0.0018061 Anteisoheptadecanoyllipoteichoic acid (n=24), linked, glucose substituted + 0.26756 L-alanine + 0.0079397 S-Adenosyl-L-methionine + 0.1934 L-argininium(1+) + 0.14833 L-asparagine + 0.14833 L-aspartate(1-) + 41.2914 ATP + 0.0079397 calcium(2+) + 0.0079397 Chloride + 0.0085871 cardiolipin (tetraoctadecanoyl, n-C18:0) + 0.0085871 cardiolipin (14-methyl-hexadecanoyl, anteiso-C17) + 0.0085871 cardiolipin (15-methyl-hexadecanoyl, iso-C17) + 0.0079397 Coenzyme A + 0.0079397 Co2+ + 0.026124 CTP + 0.0079397 Cu2+ + 0.056954 L-cysteine + 0.016373 dATP + 0.010503 dCTP + 0.010503 dGTP + DNA replication + 0.016373 dTTP + 0.0079397 Flavin adenine dinucleotide oxidized + 0.0079397 Fe2+ + 0.0079397 Fe3+ + 0.26101 L-glutamine + 0.26101 L-glutamate(1-) + 0.40933 Glycine + 0.0018061 glycerol teichoic acid (n=45), linked, unsubstituted + 0.0018061 glycerol teichoic acid (n=45), linked, D-ala substituted + 0.0018061 glycerol teichoic acid (n=45), linked, glucose substituted + 0.0079397 Reduced glutathione + 0.042403 GTP + 41.257 proton + 0.081948 L-histidine + 0.0018061 Isoheptadecanoyllipoteichoic acid (n=24), linked, unsubstituted + 0.0018061 Isoheptadecanoyllipoteichoic acid (n=24), linked, N-acetyl-D-glucosamine + 0.0018061 Isoheptadecanoyllipoteichoic acid (n=24), linked, D-alanine substituted + 0.0018061 Isoheptadecanoyllipoteichoic acid (n=24), linked, glucose substituted + 0.27043 L-isoleucine + 0.0079397 potassium + 0.34746 L-leucine + 0.3237 L-lysinium(1+) + 0.1135 L-methionine + 0.0079397 magnesium + 0.0079397 Mn2+ + 0.0079397 Menaquinone 8 + 0.0079397 Nicotinamide adenine dinucleotide + 0.0079397 Nicotinamide adenine dinucleotide phosphate + 0.0085871 phosphatidylethanolamine (dioctadecanoyl, n-C18:0) + 0.0085871 Phosphatidylethanolamine (14-methyl-hexadecanoyl, anteiso-C17) + 0.0085871 Phosphatidylethanolamine (15-methyl-hexadecanoyl, iso-C17) + 0.0085871 Phosphatidylglycerol (dioctadecanoyl, n-C18:0) + 0.0085871 Phosphatidylglycerol (14-methyl-hexadecanoyl, anteiso-C17) + 0.0085871 Phosphatidylglycerol (15-methyl-hexadecanoyl, iso-C17) + 0.17619 L-phenylalanine + 0.0079397 Protoheme + 0.16103 L-proline + Protein biosynthesis + 0.0079397 Putrescine + 0.0079397 Pyridoxal 5-phosphate + 0.0079397 Ubiquinone-8 + 0.0079397 Riboflavin + RNA transcription + 0.21675 L-serine + 0.0079397 Siroheme + 0.0079397 sulfate + 0.0079397 Spermidine + 0.0018061 Stearoyllipoteichoic acid (n=24), linked, unsubstituted + 0.0018061 Stearoyllipoteichoic acid (n=24), linked, N-acetyl-D-glucosamine + 0.0018061 Stearoyllipoteichoic acid (n=24), linked, D-alanine substituted + 0.0018061 Stearoyllipoteichoic acid (n=24), linked, glucose substituted + 0.0018061 minor teichoic acid (acetylgalactosamine glucose phosphate, n=30) + 0.0079397 5,6,7,8-Tetrahydrofolate + 0.0079397 Thiamine diphosphate + 0.18684 L-threonine + 0.054496 L-tryptophan + 0.11104 L-tyrosine + 0.0018061 Undecaprenyl diphosphate + 0.028225 UTP + 0.30772 L-valine + 0.0079397 Zinc => 0.0072242 Peptidoglycan polymer (n-1 subunits) + 41.257 ADP + 0.0079397 apoprotein + Produced biomass + 0.0079397 Cobinamide + 0.0079397 5,6-Dimethylbenzimidazole + 45.354 Water + 41.2491 hydrogenphosphate + 0.1849 Diphosphate